Cardiolipin Biosynthesis CL(i-13:0/a-15:0/i-13:0/i-12:0)[rac] (SMP0364488)

Organism: Homo sapiens
Category: Metabolite Pathway / Metabolic

Description
Cardiolipin (CL) is an important component of the inner mitochondrial membrane where it constitutes about 20% of the total lipid composition. It is essential for the optimal function of numerous enzymes that are involved in mitochondrial energy metabolism (Wikipedia). Cardiolipin biosynthesis occurs mainly in the mitochondria, but there also exists an alternative synthesis route for CDP-diacylglycerol that takes place in the endoplasmic reticulum. This second route may supplement this pathway. All membrane-localized enzymes are coloured dark green in the image. First, dihydroxyacetone phosphate (or glycerone phosphate) from glycolysis is used by the cytosolic enzyme glycerol-3-phosphate dehydrogenase [NAD(+)] to synthesize sn-glycerol 3-phosphate. Second, the mitochondrial outer membrane enzyme glycerol-3-phosphate acyltransferase esterifies an acyl-group to the sn-1 position of sn-glycerol 3-phosphate to form 1-acyl-sn-glycerol 3-phosphate (lysophosphatidic acid or LPA). Third, the enzyme 1-acyl-sn-glycerol-3-phosphate acyltransferase converts LPA into phosphatidic acid (PA or 1,2-diacyl-sn-glycerol 3-phosphate) by esterifying an acyl-group to the sn-2 position of the glycerol backbone. PA is then transferred to the inner mitochondrial membrane to continue cardiolipin synthesis. Fourth, magnesium-dependent phosphatidate cytidylyltransferase catalyzes the conversion of PA into CDP-diacylglycerol. Fifth, CDP-diacylglycerol--glycerol-3-phosphate 3-phosphatidyltransferase synthesizes phosphatidylglycerophosphate (PGP). Sixth, phosphatidylglycerophosphatase and protein-tyrosine phosphatase dephosphorylates PGP to form phosphatidylglycerol (PG). Last, cardiolipin synthase catalyzes the synthesis of cardiolipin by transferring a phosphatidyl group from a second CDP-diacylglycerol to PG. It requires a divalent metal cation cofactor.

Reactions among these elements
1. Dihydroxyacetone phosphate + NADH => Glycerol 3-phosphate + NAD; catalyst: Glycerol-3-phosphate dehydrogenase [NAD(+)], cytoplasmic (GPD1)
2. Isotridecanoyl-CoA + Glycerol 3-phosphate => Coenzyme A + LysoPA(i-13:0/0:0); catalyst: Glycerol-3-phosphate acyltransferase (GPAM)
3. LysoPA(i-13:0/0:0) + Anteisopentadecanoyl-CoA => PA(i-13:0/a-15:0) + Coenzyme A; catalyst: 1-Acyl-sn-glycerol-3-phosphate acyltransferase epsilon (AGPAT5)
4. Cytidine triphosphate + PA(i-13:0/a-15:0) => Pyrophosphate + CDP-DG(i-13:0/a-15:0); catalyst: Phosphatidate cytidylyltransferase 2 (CDS2)
5. CDP-DG(i-13:0/a-15:0) + Glycerol 3-phosphate => PGP(i-13:0/a-15:0) + Cytidine monophosphate; catalyst: CDP-diacylglycerol--glycerol-3-phosphate 3-phosphatidyltransferase, mitochondrial (PGS1)

Proteins
Glycerol-3-phosphate dehydrogenase [NAD(+)], cytoplasmic (GPD1, P21695); 1-Acyl-sn-glycerol-3-phosphate acyltransferase epsilon (AGPAT5, Q9NUQ2); Phosphatidate cytidylyltransferase 2 (CDS2, O95674); CDP-diacylglycerol--glycerol-3-phosphate 3-phosphatidyltransferase, mitochondrial (PGS1, Q32NB8); Phosphatidylglycerophosphatase and protein-tyrosine phosphatase 1 (PTPMT1, Q8WUK0); Cardiolipin synthase (CRLS1, Q9UJA2); Glycerol-3-phosphate acyltransferase

Genes in the diagram
GPAM

Metabolites
Anteisopentadecanoyl-CoA; CDP-DG(i-13:0/a-15:0); CDP-DG(i-13:0/i-12:0); Coenzyme A; Cytidine monophosphate; Cytidine triphosphate; Dihydroxyacetone phosphate; Glycerol 3-phosphate; Hydrogen Ion; Isotridecanoyl-CoA; LysoPA(i-13:0/0:0); NAD; NADH; PA(i-13:0/a-15:0); PG(16:0/16:0); PGP(i-13:0/a-15:0); Phosphate; Pyrophosphate; Water

References
PMID 16678169, PMID 21173190, PMID 22409430, PMID 18238778, PMID 16460752, PMID 24549054, PMID 7772607, PMID 14702039, PMID 17974005